Fatty acid synthesis in an organism or community that the file does not name
Subsystem of SRR9205626.asm1 (Gibbons-Lab/2021_microbiome_course_data), a genome-scale metabolic model of an organism or community that the file does not name. It holds 4 reactions and 8 genes.
The model file names no subsystems; reactions are grouped by the subsystem or pathway that their identifiers have in BiGG, VMH, KEGG or MetaCyc, so a group may be only a fragment of its pathway.

- Dodecanoyl-ACP (n-C12:0ACP) + 2 H+ + Malonyl-[acyl-carrier protein] + Nicotinamide adenine dinucleotide phosphate - reduced => Acyl carrier protein + CO2 + H2O + Nicotinamide adenine dinucleotide phosphate + Cis-tetradec-7-enoyl-[acyl-carrier protein] (n-C14:1) in the cytosol. Fatty acid biosynthesis (n-C14:1), encoded by (k141_106_150 and k141_16_295 and k141_22_14 and k141_46_68 and k141_79_122) or (k141_106_150 and k141_22_14 and k141_46_68 and k141_79_122 and k141_84_138). MetaNetX MNXR99417.
- Acetyl-CoA + 23 H+ + 8 Malonyl CoA + 16 Nicotinamide adenine dinucleotide phosphate - reduced => 8 CO2 + 9 Coenzyme A + 7 H2O + 16 Nicotinamide adenine dinucleotide phosphate + Octadecanoate (n-C18:0) in the cytosol. B-ketoacyl synthetase (octadecanoate) (EC 2.3.1.41), encoded by (k141_106_150 and k141_16_295 and k141_79_122 and k141_86_147) or (k141_106_150 and k141_16_295 and k141_46_68 and k141_79_122 and k141_96_3). MetaNetX MNXR100911.
- Acetyl-CoA + 22 H+ + 8 Malonyl CoA + 15 Nicotinamide adenine dinucleotide phosphate - reduced => 8 CO2 + 9 Coenzyme A + 7 H2O + 15 Nicotinamide adenine dinucleotide phosphate + Octadecenoate (n-C18:1) in the cytosol. B-ketoacyl synthetase (n-C18:1), encoded by (k141_106_150 and k141_16_295 and k141_79_122 and k141_86_147) or (k141_106_150 and k141_16_295 and k141_46_68 and k141_79_122 and k141_96_3). MetaNetX MNXR100915.
- Acetyl-CoA + 19 H+ + 7 Malonyl CoA + 13 Nicotinamide adenine dinucleotide phosphate - reduced => 7 CO2 + 8 Coenzyme A + 6 H2O + Hexadecenoate (n-C16:1) + 13 Nicotinamide adenine dinucleotide phosphate in the cytosol. B-ketoacyl synthetase (n-C16:1), encoded by (k141_106_150 and k141_16_295 and k141_79_122 and k141_86_147) or (k141_106_150 and k141_16_295 and k141_46_68 and k141_79_122 and k141_96_3). MetaNetX MNXR100923.